combined_model (LewisLabUCSD/celegans_reconciliation): galactose degradation
Organism: an organism or community that the file does not name
9 reactions and 7 genes.

1. RXN_1685_c, EC 2.7.1.1
   alpha-D-Glucose + ATP → Alpha-D-glucose 6-phosphate + 2 H+ + ADP  (cytosol)
   Genes: (F14B4.2) or (Y77E11A.1) or (H25P06.1)
   Evidence: PMID 18383023
   Note: proteins: MONOMER909-4255, Y77E11A.1, H25P06.1

2. RXN_1685_m, EC 2.7.1.1
   alpha-D-Glucose + ATP → Alpha-D-glucose 6-phosphate + 2 H+ + ADP  (mitochondrion)
   Genes: H25P06.1
   Note: proteins: H25P06.1

3. RXN_1685_n, EC 2.7.1.1
   alpha-D-Glucose + ATP → Alpha-D-glucose 6-phosphate + 2 H+ + ADP  (nucleus)
   Genes: (F14B4.2) or (Y77E11A.1) or (H25P06.1)
   Evidence: PMID 18383023
   Note: proteins: MONOMER909-4255, Y77E11A.1, H25P06.1

4. D-galactose 1-epimerase, EC 5.1.3.3
   D-Galactose ⇌ Alpha-D-galactose  (nucleus)
   Genes: Y19D10A.16
   Note: proteins: Y19D10A.16

5. D-galactose 1-epimerase, EC 5.1.3.3
   D-Galactose ⇌ Alpha-D-galactose  (mitochondrion)
   Genes: Y19D10A.16
   Note: proteins: Y19D10A.16

6. RXN_10639_c
   D-Glucose 1-phosphate ⇌ Beta-D-glucose 1-phosphate  (cytosol)
   Note: Spontaneous reaction

7. β-phosphoglucomutase, EC 5.4.2.6
   Beta-D-glucose 1-phosphate ⇌ Beta-D-glucose-6-phosphate  (cytosol)

8. β-galactosidase, EC 3.2.1.23
   H2O + Lactose ⇌ Beta-D-glucose + D-Galactose  (cytosol)
   Genes: (H22K11.2) or (T19B10.3)
   Note: proteins: H22K11.2, T19B10.3

9. D-galactose 1-epimerase, EC 5.1.3.3
   D-Galactose ⇌ Alpha-D-galactose  (cytosol)
   Genes: (C01B4.6) or (Y19D10A.16)
   Note: proteins: C01B4.6, Y19D10A.16